Clostridium_ramosum (ChildrenGutMicrobialGEMs): Fatty acid biosynthesis
Organism: an organism that the file does not name
16 reactions.

reaction | equation | compartment | EC | gene rule | PMID
rxn05341: (3R)-3-Hydroxyoctanoyl-[acyl-carrier-protein]:NADP+ oxidoreductase | NADP + (R)-3-Hydroxyoctanoyl-[acyl-carrier protein] ⇌ H+ + NADPH + 3-oxooctanoyl-acp | cytosol | 1.1.1.100 | - | -
rxn05342: (3R)-3-Hydroxytetradecanoyl-[acyl-carrier-protein]:NADP+ | NADP + HMA ⇌ H+ + NADPH + 3-oxotetradecanoyl-acp | cytosol | 1.1.1.100 | - | -
rxn05337: (3R)-3-Hydroxyhexanoyl-[acyl-carrier-protein]:NADP+ oxidoreductase | NADP + D-3-Hydroxyhexanoyl-[acp] ⇌ H+ + NADPH + 3-Oxohexanoyl-[acp] | cytosol | 1.1.1.100 | - | -
rxn05340: (3R)-3-Hydroxydodecanoyl-[acyl-carrier-protein]:NADP+ oxidoreductase | NADP + D-3-Hydroxydodecanoyl-[acp] ⇌ H+ + NADPH + 3-oxododecanoyl-acp | cytosol | 1.1.1.100 | - | -
rxn05336: (3R)-3-Hydroxypalmitoyl-[acyl-carrier-protein]:NADP+ oxidoreductase | NADP + R-3-hydroxypalmitoyl-acyl-carrierprotein- ⇌ H+ + NADPH + 3-oxohexadecanoyl-acp | cytosol | 1.1.1.100 | - | -
rxn05339: (3R)-3-Hydroxybutanoyl-[acyl-carrier protein]:NADP+ oxidoreductase | NADP + (R)-3-Hydroxybutanoyl-[acyl-carrier protein] ⇌ H+ + NADPH + Acetoacetyl-ACP | cytosol | 1.1.1.100 | - | -
rxn05338: (3R)-3-Hydroxydecanoyl-[acyl-carrier-protein]:NADP+ oxidoreductase | NADP + (R)-3-Hydroxydecanoyl-[acyl-carrier protein] ⇌ H+ + NADPH + 3-oxodecanoyl-acp | cytosol | 1.1.1.100 | - | -
rxn05346: butyryl-[acyl-carrier protein]:malonyl-[acyl-carrier-protein] | H+ + Malonyl-acyl-carrierprotein- + Butyryl-ACP → CO2 + ACP + 3-Oxohexanoyl-[acp] | cytosol | 2.3.1.179 | - | -
rxn05465: malonyl-ACP:[acyl-carrier-protein] transferase | ACP + Malonyl-CoA ⇌ CoA + Malonyl-acyl-carrierprotein- | cytosol | 2.3.1.0 | - | -
rxn05350: hexanoyl-[acyl-carrier protein]:malonyl-[acyl-carrier-protein] | H+ + Malonyl-acyl-carrierprotein- + Hexanoyl-ACP → CO2 + ACP + 3-oxooctanoyl-acp | cytosol | 2.3.1.179 | - | -
rxn05349: acetyl-CoA:[acyl-carrier-protein] S-acetyltransferase | Acetyl-CoA + ACP ⇌ CoA + Acetyl-ACP | cytosol | 2.3.1.179 | - | -
rxn05347: Acyl-[acyl-carrier-protein]:malonyl-[acyl-carrier-protein] | H+ + Malonyl-acyl-carrierprotein- + Acetyl-ACP → CO2 + ACP + Acetoacetyl-ACP | cytosol | 2.3.1.179 | - | -
rxn05345: dodecanoyl-[acyl-carrier-protein]:malonyl-[acyl-carrier-protein] | H+ + Malonyl-acyl-carrierprotein- + Dodecanoyl-ACP → CO2 + ACP + 3-oxotetradecanoyl-acp | cytosol | 2.3.1.179 | - | -
rxn05348: Decanoyl-[acyl-carrier protein]:malonyl-[acyl-carrier-protein] | H+ + Malonyl-acyl-carrierprotein- + Decanoyl-ACP → CO2 + ACP + 3-oxododecanoyl-acp | cytosol | 2.3.1.179 | - | -
rxn05344: Tetradecanoyl-[acyl-carrier protein]:malonyl-[acyl-carrier-protein] | H+ + Malonyl-acyl-carrierprotein- + Myristoyl-ACP → CO2 + ACP + 3-oxohexadecanoyl-acp | cytosol | 2.3.1.179 | - | -
rxn05343: Octanoyl-[acyl-carrier protein]:malonyl-[acyl-carrier-protein] | H+ + Malonyl-acyl-carrierprotein- + Octanoyl-ACP → CO2 + ACP + 3-oxodecanoyl-acp | cytosol | 2.3.1.179 | - | -